SRR9275364.asm1 (Gibbons-Lab/2021_microbiome_course_data): Transport (part 2 of 2)
Organism: an organism or community that the file does not name
174 reactions and 117 genes.
The model file names no subsystems; reactions are grouped by the subsystem or pathway that their identifiers have in BiGG, VMH, KEGG or MetaCyc, so a group may be only a fragment of its pathway.

reaction | equation | compartment | EC | gene rule | PMID
Maltose transport via PEP:Pyr PTS | Maltose [extracellular space] + Phosphoenolpyruvate [cytosol] -> Maltose 6'-phosphate [cytosol] + Pyruvate [cytosol] | several | - | k141_55_6 or k141_57_110 or (k141_55_6 and k141_57_110) | -
D-Malate transport (transport mechanism unknown - evidence from biolog data) | D-Malate [extracellular space] <-> D-Malate [cytosol] | several | - | - | -
Mannobiose transport via ABC transporter | ATP [cytosol] + H2O [cytosol] + Mannobiose (beta-1,4) [extracellular space] -> ADP [cytosol] + H+ [cytosol] + Mannobiose (beta-1,4) [cytosol] + Phosphate [cytosol] | several | - | k141_21_51 | -
Mannotriose transport via ABC transporter | ATP [cytosol] + H2O [cytosol] + Mannotriose (beta-1,4) [extracellular space] -> ADP [cytosol] + H+ [cytosol] + Mannotriose (beta-1,4) [cytosol] + Phosphate [cytosol] | several | - | k141_21_51 | -
Mannotetraose transport via ABC transporter | ATP [cytosol] + H2O [cytosol] + Mannotetraose [extracellular space] -> ADP [cytosol] + H+ [cytosol] + Mannotetraose [cytosol] + Phosphate [cytosol] | several | - | k141_21_51 | -
D-mannose transport via PEP:Pyr PTS | D-Mannose [extracellular space] + Phosphoenolpyruvate [cytosol] -> D-Mannose 6-phosphate [cytosol] + Pyruvate [cytosol] | several | - | k141_55_6 or (k141_55_6 and k141_57_110) | -
Melibiose transport via ABC system (import) | ATP [cytosol] + H2O [cytosol] + Melibiose [extracellular space] -> ADP [cytosol] + H+ [cytosol] + Melibiose [cytosol] + Phosphate [cytosol] | several | - | k141_65_49 and k141_65_50 | -
D-methionine transport via ABC system | ATP [cytosol] + H2O [cytosol] + D-Methionine [extracellular space] -> ADP [cytosol] + H+ [cytosol] + D-Methionine [cytosol] + Phosphate [cytosol] | several | - | (k141_21_118 and k141_21_119 and k141_21_120) or (k141_47_123 and k141_47_150 and k141_47_151) | -
L-Methionine S-oxide transport via ABC system | ATP [cytosol] + H2O [cytosol] + L-Methionine Sulfoxide [extracellular space] -> ADP [cytosol] + H+ [cytosol] + L-Methionine Sulfoxide [cytosol] + Phosphate [cytosol] | several | - | k141_21_118 and k141_21_120 | -
L-Methionine R-oxide transport via ABC system | ATP [cytosol] + H2O [cytosol] + L-methionine-R-sulfoxide [extracellular space] -> ADP [cytosol] + H+ [cytosol] + L-methionine-R-sulfoxide [cytosol] + Phosphate [cytosol] | several | - | k141_21_118 and k141_21_120 | -
L methionine R oxide transport via ABC system | ATP [cytosol] + H2O [cytosol] + L methionine R oxide [extracellular space] -> ADP [cytosol] + H+ [cytosol] + L methionine R oxide [cytosol] + Phosphate [cytosol] | several | - | (k141_21_118 and k141_21_119 and k141_21_120) or (k141_47_123 and k141_47_150 and k141_47_151) | -
L methionine S oxide transport via ABC system | ATP [cytosol] + H2O [cytosol] + L Methionine S oxide [extracellular space] -> ADP [cytosol] + H+ [cytosol] + L Methionine S oxide [cytosol] + Phosphate [cytosol] | several | - | (k141_21_118 and k141_21_119 and k141_21_120) or (k141_47_123 and k141_47_150 and k141_47_151) | -
L-methionine transport via ABC system | ATP [cytosol] + H2O [cytosol] + L-Methionine [extracellular space] -> ADP [cytosol] + H+ [cytosol] + L-Methionine [cytosol] + Phosphate [cytosol] | several | - | k141_21_118 or k141_47_150 or k141_47_47 or k141_47_48 or k141_53_160 or (k141_21_118 and k141_21_120) or (k141_21_118 and k141_21_119 and k141_21_120) or (k141_47_123 and k141_47_150 and k141_47_151) | -
D-Mannitol 1-phosphate transport (transport mechanism unknown - evidence from biolog data) | D-Mannitol 1-phosphate [extracellular space] <-> D-Mannitol 1-phosphate [cytosol] | several | - | - | -
Mannitol transport via PEP:Pyr PTS | D-Mannitol [extracellular space] + Phosphoenolpyruvate [cytosol] -> D-Mannitol 1-phosphate [cytosol] + Pyruvate [cytosol] | several | - | k141_55_6 | -
Methanesulfonate transport via ABC system | ATP [cytosol] + H2O [cytosol] + Methanesulfonate [extracellular space] -> ADP [cytosol] + H+ [cytosol] + Methanesulfonate [cytosol] + Phosphate [cytosol] | several | - | k141_57_149 | -
Sodium proton antiporter (H:NA is 2) | 2 H+ [extracellular space] + Sodium [cytosol] -> 2 H+ [cytosol] + Sodium [extracellular space] | several | - | k141_0_150 | -
OXAt_1 | Oxalate [extracellular space] <-> Oxalate [cytosol] | several | - | - | -
L phenylalanine reversible transport via proton symport | H+ [extracellular space] + L-Phenylalanine [extracellular space] -> H+ [cytosol] + L-Phenylalanine [cytosol] | several | - | k141_0_122 or (k141_0_109 and k141_57_42) | -
Phosphate transport via ABC system | ATP [cytosol] + H2O [cytosol] + Phosphate [extracellular space] -> ADP [cytosol] + H+ [cytosol] + 2 Phosphate [cytosol] | several | 3.6.3.27 | k141_57_24 or k141_57_25 or k141_57_26 or (k141_57_24 and k141_57_26) or (k141_57_25 and k141_57_26) or (k141_57_23 and k141_57_25 and k141_57_26) or (k141_57_24 and k141_57_25 and k141_57_26) or (k141_57_23 and k141_57_24 and k141_57_25 and k141_57_26) | -
Propanoyl phosphate transport (transport mechanism unknown - evidence from biolog data) | Propanoyl phosphate [extracellular space] <-> Propanoyl phosphate [cytosol] | several | - | - | -
Diphosphate transport in via ABC system | ATP [cytosol] + H2O [cytosol] + Diphosphate [extracellular space] -> ADP [cytosol] + H+ [cytosol] + Phosphate [cytosol] + Diphosphate [cytosol] | several | - | k141_57_26 | -
Tripeptide Opp3 transport | ATP [cytosol] + H2O [cytosol] + Proline-histidine-glutamine tripeptide [extracellular space] -> ADP [cytosol] + H+ [cytosol] + Phosphate [cytosol] + Proline-histidine-glutamine tripeptide [cytosol] | several | - | k141_21_52 and k141_21_54 and k141_47_140 | -
L-proline transport via ABC system | ATP [cytosol] + H2O [cytosol] + L-Proline [extracellular space] -> ADP [cytosol] + H+ [cytosol] + Phosphate [cytosol] + L-Proline [cytosol] | several | - | k141_21_118 or k141_37_130 or k141_47_150 or k141_47_47 or k141_47_48 or k141_53_160 or (k141_21_118 and k141_21_119) | -
Putrescine transport via ABC system | ATP [cytosol] + H2O [cytosol] + Putrescine [extracellular space] -> ADP [cytosol] + H+ [cytosol] + Phosphate [cytosol] + Putrescine [cytosol] | several | 3.6.3.31 | k141_35_67 or k141_47_158 or k141_47_25 or k141_56_39 or (k141_37_107 and k141_57_162) | -
Agmatine/putrescine antiporter (periplasm) | Agmatine [periplasm] + Putrescine [cytosol] <-> Agmatine [cytosol] + Putrescine [periplasm] | several | - | k141_0_109 | -
Riboflavin transport in via proton symport | H+ [extracellular space] + Riboflavin C17H20N4O6 [extracellular space] -> H+ [cytosol] + Riboflavin C17H20N4O6 [cytosol] | several | - | k141_37_186 and k141_47_25 | -
L-Rhamnose transport (transport mechanism unknown - evidence from biolog data) | L-Rhamnose [extracellular space] <-> L-Rhamnose [cytosol] | several | - | - | -
L-rhamnose transport (ATP-dependent) | ATP [cytosol] + H2O [cytosol] + L-Rhamnose [extracellular space] -> ADP [cytosol] + H+ [cytosol] + Phosphate [cytosol] + L-Rhamnose [cytosol] | several | - | k141_21_18 and k141_21_21 and k141_21_53 and k141_21_54 | -
Salicin transport via PEP:Pyr PTS | Phosphoenolpyruvate [cytosol] + Salicin [extracellular space] -> Pyruvate [cytosol] + Salicin 6-phosphate [cytosol] | several | - | k141_55_6 or (k141_55_6 and k141_57_110) | -
Tripeptide transport | ATP [cytosol] + H2O [cytosol] + Serine-glutamine-glycine tripeptide [extracellular space] -> ADP [cytosol] + H+ [cytosol] + Phosphate [cytosol] + Serine-glutamine-glycine tripeptide [cytosol] | several | - | k141_21_52 and k141_21_54 and k141_47_140 | -
L-serine transport via ABC system (periplasm) | ATP [cytosol] + H2O [cytosol] + L-Serine [periplasm] -> ADP [cytosol] + H+ [cytosol] + Phosphate [cytosol] + L-Serine [cytosol] | several | - | k141_0_78 and k141_0_79 and k141_0_80 and k141_0_81 and k141_57_189 | -
L serine reversible transport via proton symport | H+ [extracellular space] + L-Serine [extracellular space] -> H+ [cytosol] + L-Serine [cytosol] | several | - | k141_0_109 or k141_0_122 | -
SKMt2 | H+ [extracellular space] + Shikimate [extracellular space] -> H+ [cytosol] + Shikimate [cytosol] | several | - | k141_0_92 | -
Siderophore Mediated Iron Acquisition: Staphyloferrin A transport via ABC | ATP [cytosol] + H2O [cytosol] + Iron bound extracellular staphyloferrin B [extracellular space] -> ADP [cytosol] + Fe2+ [cytosol] + H+ [cytosol] + Phosphate [cytosol] + Staphyloferrin B [cytosol] | several | - | k141_21_72 | -
STFRNBt | Staphyloferrin B [cytosol] -> Staphyloferrin B [extracellular space] | several | - | - | -
Siderophore Mediated Iron Acquisition: Staphyloferrin B transport via ABC | ATP [cytosol] + H2O [cytosol] + Iron bound extracellular staphyloferrin A [extracellular space] -> ADP [cytosol] + Fe2+ [cytosol] + H+ [cytosol] + Phosphate [cytosol] + Staphyloferrin A [cytosol] | several | - | k141_21_72 | -
Siderophore Mediated Iron Acquisition: Staphyloferrin A export | ATP [cytosol] + H2O [cytosol] + Staphyloferrin A [cytosol] -> ADP [cytosol] + H+ [cytosol] + Phosphate [cytosol] + Staphyloferrin A [extracellular space] | several | - | k141_21_72 | -
Spermidine transport via ABC system | ATP [cytosol] + H2O [cytosol] + Spermidine [extracellular space] -> ADP [cytosol] + H+ [cytosol] + Phosphate [cytosol] + Spermidine [cytosol] | several | 3.6.3.31 | k141_47_158 or k141_47_25 or k141_56_39 or (k141_37_107 and k141_57_162) | -
Sucrose ABC transporter (periplasm) | ATP [cytosol] + H2O [cytosol] + Sucrose [periplasm] -> ADP [cytosol] + H+ [cytosol] + Phosphate [cytosol] + Sucrose [cytosol] | several | - | k141_55_18 and k141_56_24 and k141_65_36 | -
Sucrose transport via PEP:Pyr PTS | Phosphoenolpyruvate [cytosol] + Sucrose [extracellular space] -> Pyruvate [cytosol] + Sucrose 6-phosphate [cytosol] | several | - | k141_55_6 or k141_57_110 or (k141_55_6 and k141_57_110) | -
Sulfate transport via ABC system | ATP [cytosol] + H2O [cytosol] + Sulfate [extracellular space] -> ADP [cytosol] + H+ [cytosol] + Phosphate [cytosol] + Sulfate [cytosol] | several | 3.6.3.25 | k141_16_89 or k141_21_49 or k141_35_67 | -
Sulfur diffusion | Sulfur [extracellular space] <-> Sulfur [cytosol] | several | - | none (spontaneous) | -
Tartrate/succinate antiporter | Succinate [cytosol] + L-tartrate [extracellular space] <-> Succinate [extracellular space] + L-tartrate [cytosol] | several | - | - | -
Taurine transport via ABC system | ATP [cytosol] + H2O [cytosol] + Taurine [extracellular space] -> ADP [cytosol] + H+ [cytosol] + Phosphate [cytosol] + Taurine [cytosol] | several | 3.6.3.36 | k141_37_49 or k141_53_9 or k141_57_149 | -
Thiamine transport via ABC system | ATP [cytosol] + H2O [cytosol] + Thiamin [extracellular space] -> ADP [cytosol] + H+ [cytosol] + Phosphate [cytosol] + Thiamin [cytosol] | several | - | k141_37_173 | -
L threonine reversible transport via proton symport | H+ [extracellular space] + L-Threonine [extracellular space] -> H+ [cytosol] + L-Threonine [cytosol] | several | - | k141_0_122 | -
Trehalose  transport via ABC system | ATP [cytosol] + H2O [cytosol] + Trehalose [extracellular space] -> ADP [cytosol] + H+ [cytosol] + Phosphate [cytosol] + Trehalose [cytosol] | several | - | k141_65_49 or (k141_56_24 and k141_56_6) | -
Trehalose transport via PEP:Pyr PTS | Phosphoenolpyruvate [cytosol] + Trehalose [extracellular space] -> Pyruvate [cytosol] + Alpha,alpha'-Trehalose 6-phosphate [cytosol] | several | 2.7.1.69 | k141_55_6 | -
L tryptophan reversible transport via proton symport | H+ [extracellular space] + L-Tryptophan [extracellular space] -> H+ [cytosol] + L-Tryptophan [cytosol] | several | - | k141_0_109 or k141_0_122 | -
Thiosulfate transport via ABC system | ATP [cytosol] + H2O [cytosol] + Thiosulfate [extracellular space] -> ADP [cytosol] + H+ [cytosol] + Phosphate [cytosol] + Thiosulfate [cytosol] | several | 3.6.3.25 | k141_21_49 | -
L tyrosine reversible transport via proton symport | H+ [extracellular space] + L-Tyrosine [extracellular space] -> H+ [cytosol] + L-Tyrosine [cytosol] | several | - | k141_0_109 or k141_0_122 | -
Urate permease | H+ [extracellular space] + Urate [extracellular space] -> H+ [cytosol] + Urate [cytosol] | several | - | k141_53_77 | -
Uracil transport in via proton symport | H+ [extracellular space] + Uracil [extracellular space] -> H+ [cytosol] + Uracil [cytosol] | several | - | k141_37_159 or k141_37_75 or k141_53_5 | -
L-valine transport via ABC system | ATP [cytosol] + H2O [cytosol] + L-Valine [extracellular space] -> ADP [cytosol] + H+ [cytosol] + Phosphate [cytosol] + L-Valine [cytosol] | several | - | k141_47_150 or k141_47_47 or k141_47_48 or k141_53_160 or (k141_57_189 and k141_57_190 and k141_57_191 and k141_57_192 and k141_57_193) | -
L valine reversible transport via proton symport | H+ [extracellular space] + L-Valine [extracellular space] -> H+ [cytosol] + L-Valine [cytosol] | several | - | k141_47_132 or (k141_53_23 and k141_53_24) | -
Xanthine transport in via proton symport | H+ [extracellular space] + Xanthine [extracellular space] -> H+ [cytosol] + Xanthine [cytosol] | several | - | k141_53_77 | -
Xylotriose ABC transport | ATP [cytosol] + H2O [cytosol] + Xylotriose [extracellular space] -> ADP [cytosol] + H+ [cytosol] + Phosphate [cytosol] + Xylotriose [cytosol] | several | - | k141_53_82 | -
Oligo-xylan ABC transport | ATP [cytosol] + H2O [cytosol] + Xylan (4 backbone units, 1 glcur side chain) [extracellular space] -> ADP [cytosol] + H+ [cytosol] + Phosphate [cytosol] + Xylan (4 backbone units, 1 glcur side chain) [cytosol] | several | - | k141_53_82 or (k141_21_21 and k141_21_53 and k141_21_54) | -
Xylobiose ABC transport | ATP [cytosol] + H2O [cytosol] + Xylobiose [extracellular space] -> ADP [cytosol] + H+ [cytosol] + Phosphate [cytosol] + Xylobiose [cytosol] | several | - | k141_53_82 | -
D-xylose transport via ABC system | ATP [cytosol] + H2O [cytosol] + D-Xylose [extracellular space] -> ADP [cytosol] + H+ [cytosol] + Phosphate [cytosol] + D-Xylose [cytosol] | several | - | k141_53_82 or (k141_0_78 and k141_37_173) or (k141_21_21 and k141_21_53 and k141_21_54) | -
D-xylose transport in via proton symport | H+ [extracellular space] + D-Xylose [extracellular space] -> H+ [cytosol] + D-Xylose [cytosol] | several | - | k141_56_39 or k141_65_17 | -
Facilitated diffusion | Folate [extracellular space] -> Folate [cytosol] | several | - | k141_37_186 and k141_47_25 | -
Acetoin transport via ABC system | R Acetoin [extracellular space] + ATP [cytosol] + H2O [cytosol] -> R Acetoin [cytosol] + ADP [cytosol] + H+ [cytosol] + Phosphate [cytosol] | several | - | k141_47_22 or (k141_37_130 and k141_47_114 and k141_47_116) | -
Acetoin efflux  via ABC system | R Acetoin [cytosol] + ATP [cytosol] + H2O [cytosol] -> R Acetoin [extracellular space] + ADP [cytosol] + H+ [cytosol] + Phosphate [cytosol] | several | - | k141_37_130 and k141_47_114 and k141_47_116 | -
Cadminum transport out via antiport | Cadmium [cytosol] + H+ [extracellular space] + Potassium [extracellular space] -> Cadmium [extracellular space] + H+ [cytosol] + Potassium [cytosol] | several | - | k141_16_96 | -
Potassium transport via uniport (facilitated diffusion) | Potassium [extracellular space] <-> Potassium [cytosol] | several | - | k141_37_136 | -
Ammonium transport out via K+ antiport | Potassium [cytosol] + Ammonium [extracellular space] -> Potassium [extracellular space] + Ammonium [cytosol] | several | - | k141_0_151 | -
Potassium ABC transporter | ATP [cytosol] + H2O [cytosol] + Potassium [extracellular space] -> ADP [cytosol] + H+ [cytosol] + Potassium [cytosol] + Phosphate [cytosol] | several | 3.6.3.10, 3.6.3.12 | k141_0_63 | -
Zinc transport out via antiport | H+ [extracellular space] + Potassium [extracellular space] + Zinc [cytosol] -> H+ [cytosol] + Potassium [cytosol] + Zinc [extracellular space] | several | - | k141_16_96 | -
Zinc transport via ABC system | ATP [cytosol] + H2O [cytosol] + Zinc [extracellular space] -> ADP [cytosol] + H+ [cytosol] + Phosphate [cytosol] + Zinc [cytosol] | several | 3.6.3.5 | k141_0_63 or k141_16_89 or k141_53_142 or k141_53_55 or k141_53_56 or (k141_53_56 and k141_53_57) or (k141_47_140 and k141_47_142 and k141_47_143) | -
Choline transport via ABC system | ATP [cytosol] + Choline [extracellular space] + H2O [cytosol] -> ADP [cytosol] + Choline [cytosol] + H+ [cytosol] + Phosphate [cytosol] | several | - | k141_21_72 or k141_37_158 or (k141_37_130 and k141_60_11) | -
T00114b | ATP [cytosol] + Choline [cytosol] + H2O [cytosol] -> ADP [cytosol] + Choline [extracellular space] + H+ [cytosol] + Phosphate [cytosol] | several | - | - | -
Cobalt (Co+2) transport via diffusion (extracellular to cytoplasm) | Co2+ [cytosol] <-> Co2+ [extracellular space] | several | - | k141_37_64 | -
Cobalt transport via ABC system | ATP [cytosol] + Co2+ [extracellular space] + H2O [cytosol] -> ADP [cytosol] + Co2+ [cytosol] + H+ [cytosol] + Phosphate [cytosol] | several | - | k141_37_186 or k141_47_25 or k141_53_127 or (k141_47_140 and k141_47_142 and k141_47_143) | -
Copper transport via ABC system | ATP [cytosol] + Copper [extracellular space] + H2O [cytosol] -> ADP [cytosol] + Copper [cytosol] + H+ [cytosol] + Phosphate [cytosol] | several | 3.6.3.4 | k141_26_12 | -
Copper export via ATPase | ATP [cytosol] + Copper [cytosol] + H2O [cytosol] -> ADP [cytosol] + Copper [extracellular space] + H+ [cytosol] + Phosphate [cytosol] | several | 3.6.3.4 | k141_26_12 | -
Magnesium transport via ABC system | ATP [cytosol] + H2O [cytosol] + Magnesium [extracellular space] -> ADP [cytosol] + H+ [cytosol] + Magnesium [cytosol] + Phosphate [cytosol] | several | 3.6.3.2 | k141_37_64 | -
Magnesium transport in/out via permease (no H+) | Magnesium [cytosol] <-> Magnesium [extracellular space] | several | - | k141_37_64 | -
Manganese transport via ABC system | ATP [cytosol] + H2O [cytosol] + Manganese [extracellular space] -> ADP [cytosol] + H+ [cytosol] + Manganese [cytosol] + Phosphate [cytosol] | several | 3.6.3.35 | k141_16_89 or k141_37_36 or (k141_53_55 and k141_53_56) or (k141_53_56 and k141_53_57) | -
T0034b | ATP [cytosol] + H2O [cytosol] + Manganese [cytosol] -> ADP [cytosol] + H+ [cytosol] + Manganese [extracellular space] + Phosphate [cytosol] | several | 3.6.3.35 | k141_53_55 | -
Manganese transport in via proton symport | H+ [extracellular space] + Manganese [extracellular space] -> H+ [cytosol] + Manganese [cytosol] | several | - | k141_60_98 | -
Mn2t | 2 H+ [extracellular space] + Manganese [cytosol] -> 2 H+ [cytosol] + Manganese [extracellular space] | several | - | k141_60_98 | -
Molybdate transport via ABC system | ATP [cytosol] + H2O [cytosol] + Molybdate [extracellular space] -> ADP [cytosol] + H+ [cytosol] + Molybdate [cytosol] + Phosphate [cytosol] | several | 3.6.3.29 | k141_37_173 and k141_57_162 | -
T06232b | ATP [cytosol] + H2O [cytosol] + Molybdate [cytosol] -> ADP [cytosol] + H+ [cytosol] + Molybdate [extracellular space] + Phosphate [cytosol] | several | 3.6.3.29 | k141_37_173 and k141_57_162 | -
Nickel transport via ABC system | ATP [cytosol] + H2O [cytosol] + Nickel [extracellular space] -> ADP [cytosol] + H+ [cytosol] + Nickel [cytosol] + Phosphate [cytosol] | several | 3.6.3.24 | k141_21_119 or k141_21_19 or (k141_21_19 and k141_21_53) or (k141_47_140 and k141_47_142 and k141_47_143) | -
Nickel transport in/out via permease(noH+) | Nickel [cytosol] <-> Nickel [extracellular space] | several | - | - | -
D-ribose transport via ABC system | ATP [cytosol] + H2O [cytosol] + D-Ribose [extracellular space] -> ADP [cytosol] + H+ [cytosol] + Phosphate [cytosol] + D-Ribose [cytosol] | several | 3.6.3.17 | k141_53_127 or k141_53_99 or k141_56_38 or k141_60_11 or (k141_56_24 and k141_56_6) or (k141_55_19 and k141_56_24 and k141_57_171 and k141_57_173) | -
D ribose transport out via ABC system | ATP [cytosol] + H2O [cytosol] + D-Ribose [cytosol] -> ADP [cytosol] + H+ [cytosol] + Phosphate [cytosol] + D-Ribose [extracellular space] | several | - | k141_53_127 | -